Gordonibacter_pamelaeae_7_10_1_bT_DSM_19378 (opencobra/cobratoolbox): Nucleotide salvage pathway
Organism: Gordonibacter pamelaeae
3 reactions and 3 genes.

- Guanine + 5-Phospho-alpha-D-ribose 1-diphosphate => GMP + Diphosphate in the cytosol. Guanine Phosphoribosyltransferase (EC 2.4.2.22, 2.4.2.7, 2.4.2.8), encoded by 657308.3.peg.1105.
- Hypoxanthine + 5-Phospho-alpha-D-ribose 1-diphosphate => IMP + Diphosphate in the cytosol. Hypoxanthine Phosphoribosyltransferase (Hypoxanthine) (EC 2.4.2.8), encoded by 657308.3.peg.1105.
- 5-Phospho-alpha-D-ribose 1-diphosphate + uracil => Diphosphate + UMP in the cytosol. uracil phosphoribosyltransferase (EC 2.4.2.9), encoded by (657308.3.peg.2704 and 657308.3.peg.2731) or 657308.3.peg.2731.

Genes: 657308.3.peg.1105, 657308.3.peg.2704, 657308.3.peg.2731